# Cardiolipin Biosynthesis CL(18:3(6Z,9Z,12Z)/20:1(11Z)/20:1(13Z)/22:0) (SMP0082092, PW083108)

Organism: Arabidopsis thaliana
Category: Metabolite Pathway / Metabolic

## Description
Cardiolipin (CL) is an important component of the inner mitochondrial membrane, and it is essential for the optimal function of numerous enzymes that are involved in mitochondrial energy metabolism (Wikipedia). Cardiolipin biosynthesis occurs mainly in the mitochondria. All membrane-localized enzymes are coloured dark green in the image. First, dihydroxyacetone phosphate (or glycerone phosphate) from glycolysis is used by the chloroplastic enzyme glycerol-3-phosphate dehydrogenase [NAD(+)] to synthesize sn-glycerol 3-phosphate. Second, the mitochondrial enzyme glycerol-3-phosphate acyltransferase esterifies an acyl-group to the sn-1 position of sn-glycerol 3-phosphate to form 1-acyl-sn-glycerol 3-phosphate (lysophosphatidic acid or LPA). Third, the enzyme 1-acyl-sn-glycerol-3-phosphate acyltransferase converts LPA into phosphatidic acid (PA or 1,2-diacyl-sn-glycerol 3-phosphate) by esterifying an acyl-group to the sn-2 position of the glycerol backbone. PA is then transferred to the inner mitochondrial membrane to continue cardiolipin synthesis. Fourth, magnesium-dependent phosphatidate cytidylyltransferase catalyzes the conversion of PA into CDP-diacylglycerol. Fifth, CDP-diacylglycerol--glycerol-3-phosphate 3-phosphatidyltransferase synthesizes phosphatidylglycerophosphate (PGP). Sixth, phosphatidylglycerophosphatase and protein-tyrosine phosphatase dephosphorylates PGP to form phosphatidylglycerol (PG). Last, cardiolipin synthase catalyzes the synthesis of cardiolipin by transferring a phosphatidyl group from a second CDP-diacylglycerol to PG. It requires a divalent metal cation cofactor.

## Steps
1. NADH + Dihydroxyacetone phosphate + Hydrogen Ion => NAD + Glycerol 3-phosphate; catalysed by Glycerol-3-phosphate dehydrogenase [NAD(+)], chloroplastic (DHAPRD)
2. gamma-Linolenoyl-CoA + Glycerol 3-phosphate => Coenzyme A + LPA(18:3(6Z,9Z,12Z)/0:0); catalysed by glycerol-3-phosphate acyltransferase 1 (GPAT1)
3. Gondoyl-CoA + LPA(18:3(6Z,9Z,12Z)/0:0) => Coenzyme A + PA(18:3(6Z,9Z,12Z)/20:1(11Z)); catalysed by 1-acyl-sn-glycerol-3-phosphate acyltransferase 3 (LPAT3)
4. Transport: PA(18:3(6Z,9Z,12Z)/20:1(11Z)) [Mitochondrial Outer Membrane] => PA(18:3(6Z,9Z,12Z)/20:1(11Z)) [Mitochondrial Inner Membrane]
5. Cytidine triphosphate + PA(18:3(6Z,9Z,12Z)/20:1(11Z)) => CDP-DG(18:3(6Z,9Z,12Z)/20:1(11Z)) + Pyrophosphate; catalysed by Phosphatidate cytidylyltransferase 1 (CDS1); EC 2.7.7.41
6. CDP-DG(18:3(6Z,9Z,12Z)/20:1(11Z)) + Glycerol 3-phosphate => Cytidine monophosphate + PGP(18:3(6Z,9Z,12Z)/20:1(11Z)); catalysed by CDP-diacylglycerol--glycerol-3-phosphate 3-phosphatidyltransferase 1, chloroplastic (PGP1); EC 2.7.8.5
7. Water + PGP(18:3(6Z,9Z,12Z)/20:1(11Z)) => PG(18:3(6Z,9Z,12Z)/20:1(11Z)) + Phosphate; catalysed by Putative dual specificity protein phosphatase DSP8 (AT2G35680)
8. PG(18:3(6Z,9Z,12Z)/20:1(11Z)) + CDP-DG(20:1(13Z)/22:0) => Cytidine monophosphate + CL(18:3(6Z,9Z,12Z)/20:1(11Z)/20:1(13Z)/22:0); catalysed by Cardiolipin synthase (CMP-forming), mitochondrial (CLS)

## Linked pathways
Glycolysis via Dihydroxyacetone phosphate

## Proteins
Cardiolipin synthase (CMP-forming), mitochondrial (CLS, Q93YW7); Phosphatidate cytidylyltransferase 1 (CDS1, O04928); 1-acyl-sn-glycerol-3-phosphate acyltransferase 3 (LPAT3, Q9SYC8); Putative dual specificity protein phosphatase DSP8 (AT2G35680, Q9ZQP1); glycerol-3-phosphate acyltransferase 1 (GPAT1, Q9SHJ5); CDP-diacylglycerol--glycerol-3-phosphate 3-phosphatidyltransferase 1, chloroplastic (PGP1, O80952); Glycerol-3-phosphate dehydrogenase [NAD(+)] 1, chloroplastic (DHAPRD, Q9SCX9)

## Metabolites
CDP-DG(18:3(6Z,9Z,12Z)/20:1(11Z)); CDP-DG(20:1(13Z)/22:0); CL(18:3(6Z,9Z,12Z)/20:1(11Z)/20:1(13Z)/22:0); Coenzyme A; Cytidine monophosphate; Cytidine triphosphate; Dihydroxyacetone phosphate; Glycerol 3-phosphate; Gondoyl-CoA; Hydrogen Ion; LPA(18:3(6Z,9Z,12Z)/0:0); NAD; NADH; PA(18:3(6Z,9Z,12Z)/20:1(11Z)); PG(18:3(6Z,9Z,12Z)/20:1(11Z)); PGP(18:3(6Z,9Z,12Z)/20:1(11Z)); Phosphate; Pyrophosphate; Water; gamma-Linolenoyl-CoA

## References
PMID 22409430, PMID 22303259, PMID 9628582, PMID 27862469, PMID 14593172, PMID 12897259, PMID 11130712, PMID 14993207, PMID 9085581, PMID 12068104, PMID 10617197